Pathway: Glycine, serine and threonine metabolism - Wolbachia endosymbiont of Drosophila aff. chauvacae BK-2020
KEGG pathway wedc00260
Organism: Wolbachia endosymbiont of Drosophila aff. chauvacae BK-2020 (Prokaryotes > Bacteria > Alphaproteobacteria > Wolbachia)
The steps and any description are KEGG's general ones. This genome's genes are matched to them by orthology.
Class: Metabolism > Amino acid metabolism

Reactions
L-Aspartate => 4-Phospho-L-aspartate. ATP + L-Aspartate <=> ADP + 4-Phospho-L-aspartate (R00480, EC 2.7.2.4). Catalysed by aspartate kinase: R0F62_02670.
4-Phospho-L-aspartate => L-Aspartate 4-semialdehyde. L-Aspartate 4-semialdehyde + Orthophosphate + NADP+ <=> 4-Phospho-L-aspartate + NADPH + H+ (R02291, EC 1.2.1.11). Catalysed by aspartate-semialdehyde dehydrogenase: R0F62_02700.
Glycine <=> L-Serine. 5,10-Methylenetetrahydrofolate + Glycine + H2O <=> Tetrahydrofolate + L-Serine (R00945, EC 2.1.2.1). Catalysed by glycine hydroxymethyltransferase: glyA (R0F62_02245).
Dihydrolipoylprotein => Lipoylprotein. Dihydrolipoylprotein + NAD+ <=> Lipoylprotein + NADH + H+ (R03815, EC 1.8.1.4). Catalysed by dihydrolipoyl dehydrogenase: lpdA (R0F62_03685), lpdA (R0F62_04490).
Glycine => 5-Aminolevulinate. Succinyl-CoA + Glycine <=> 5-Aminolevulinate + CoA + CO2 (R00830, EC 2.3.1.37). Catalysed by 5-aminolevulinate synthase: hemA (R0F62_01025).
L-Serine => Phosphatidylserine. CDP-diacylglycerol + L-Serine <=> CMP + Phosphatidylserine (R01800, EC 2.7.8.8). Catalysed by CDP-diacylglycerol---serine O-phosphatidyltransferase: R0F62_02180.
2-Phospho-D-glycerate <=> 3-Phospho-D-glycerate (R01518, EC 5.4.2.12). Catalysed by 2,3-bisphosphoglycerate-independent phosphoglycerate mutase: gpmI (R0F62_03130).
